Terpenoid backbone biosynthesis in Listeria monocytogenes
Subsystem of Listeria_monocytogenes_4a_L99 (opencobra/cobratoolbox), a genome-scale metabolic model of Listeria monocytogenes. It holds 10 reactions and 10 genes.

reaction | equation | compartment | EC | gene rule | PMID
DXPS: 1-deoxy-D-xylulose 5-phosphate synthase | H+ + pyruvate + Glyceraldehyde 3-phosphate -> CO2 + 1-deoxy-D-xylulose 5-phosphate | cytosol | 2.2.1.7 | 565047.3.peg.1441 | -
DXPRIr: 1-deoxy-D-xylulose reductoisomerase, reversible | H+ + NADPH + 1-deoxy-D-xylulose 5-phosphate <-> NADP+ + 2-C-methyl-D-erythritol 4-phosphate | cytosol | - | 565047.3.peg.1394 | -
MEPCT: 2-C-methyl-D-erythritol 4-phosphate cytidylyltransferase | H+ + CTP + 2-C-methyl-D-erythritol 4-phosphate -> Diphosphate + 4-(cytidine 5-diphospho)-2-C-methyl-D-erythritol | cytosol | 2.7.7.60 | 565047.3.peg.253 | -
CDPMEK: 4-(cytidine 5-diphospho)-2-C-methyl-D-erythritol kinase | ATP + 4-(cytidine 5-diphospho)-2-C-methyl-D-erythritol -> H+ + ADP + 2-phospho-4-(cytidine 5-diphospho)-2-C-methyl-D-erythritol | cytosol | 2.7.1.148 | 565047.3.peg.207 | -
MECDPS: 2-C-methyl-D-erythritol 2,4-cyclodiphosphate synthase | 2-phospho-4-(cytidine 5-diphospho)-2-C-methyl-D-erythritol -> CMP + 2-C-methyl-D-erythritol 2,4-cyclodiphosphate | cytosol | 4.6.1.12 | 565047.3.peg.254 | -
GGTT: geranylgeranyltranstransferase | Isopentenyl diphosphate + 2-trans,6-trans,10-trans-geranylgeranyl diphosphate(3-) -> Diphosphate + all-trans-Pentaprenyl diphosphate | cytosol | 2.5.1.81 | (565047.3.peg.2015 or 565047.3.peg.2741) or (565047.3.peg.2013 or 565047.3.peg.2742) | -
PPTT: trans-pentaprenyltranstransferase | Isopentenyl diphosphate + all-trans-Pentaprenyl diphosphate -> Diphosphate + all-trans-Hexaprenyl diphosphate | cytosol | 2.5.1.- | (565047.3.peg.2015 or 565047.3.peg.2741) or (565047.3.peg.2013 or 565047.3.peg.2742) | -
HEXTT: trans-hexaprenyltranstransferase | Isopentenyl diphosphate + all-trans-Hexaprenyl diphosphate -> Diphosphate + all-trans-Heptaprenyl diphosphate | cytosol | 2.5.1.- | (565047.3.peg.2013 or 565047.3.peg.2742) and (565047.3.peg.2015 or 565047.3.peg.2741) | -
HETT: all-trans-Heptaprenyltransferase | Isopentenyl diphosphate + all-trans-Heptaprenyl diphosphate -> Diphosphate + all-trans-Octaprenyl diphosphate | cytosol | - | - | -
IPDPUPT: di-trans,poly-cis-Decaprenyl-diphosphate:isopentenyl-diphosphate | 7 Isopentenyl diphosphate + trans,trans,cis-Geranylgeranyl diphosphate -> 7 Diphosphate + Undecaprenyl diphosphate | cytosol | - | 565047.3.peg.1392 | -